One subsystem of EMBL GEMs Halomonas campaniensis LS21, a genome-scale metabolic model of Halomonas campaniensis LS21: 11 reactions and 16 genes.
The model file names no subsystems; reactions are grouped by the subsystem or pathway that their identifiers have in BiGG, VMH, KEGG or MetaCyc, so a group may be only a fragment of its pathway.

- CoA + S Succinyldihydrolipoamide → Succinyl-CoA + Dihydrolipoamide in the cytosol. Oxoglutarate dehydrogenase (dihydrolipoamide S-succinyltransferase) (EC 2.3.1.61), encoded by WP_038482415.1.
- ATP + CoA + Succinate ⇌ ADP + Phosphate + Succinyl-CoA in the cytosol. Succinyl-CoA synthetase (ADP-forming) (EC 6.2.1.5), encoded by WP_009722518.1 and WP_038482421.1.
- Fumarate + H2O ⇌ L-Malate in the cytosol. Fumarase (EC 4.2.1.2), encoded by WP_038483753.1 or WP_038484359.1.
- L-Malate + NAD+ ⇌ H+ + NADH + Oxaloacetate in the cytosol. Malate dehydrogenase (EC 1.1.1.37), encoded by WP_038486035.1.
- Acetyl-CoA + H2O + Oxaloacetate → Citrate + CoA + H+ in the cytosol. Citrate synthase (EC 2.3.3.3), encoded by WP_038482406.1.
- Citrate ⇌ Isocitrate in the cytosol. Aconitase (EC 4.2.1.3), encoded by WP_038478360.1 or WP_038483806.1.
- Cis-Aconitate + H2O ⇌ Isocitrate in the cytosol. Aconitase (half-reaction B, Isocitrate hydro-lyase) (EC 4.2.1.3), encoded by WP_038478360.1 or WP_038483806.1.
- Isocitrate + NADP+ ⇌ 2-Oxoglutarate + CO2 + NADPH in the cytosol. Isocitrate dehydrogenase (NADP) (EC 1.1.1.42), encoded by WP_038482532.1.
- 2-Oxoglutarate + CoA + NAD+ → CO2 + NADH + Succinyl-CoA in the cytosol. 2-Oxogluterate dehydrogenase (EC 2.3.1.61), encoded by WP_038482415.1 and WP_038482418.1 and WP_038486567.1.
- Citrate ⇌ Cis-Aconitate + H2O in the cytosol. Aconitase (half-reaction A, Citrate hydro-lyase) (EC 4.2.1.3), encoded by WP_038478360.1 or WP_038483806.1.
- FADH2 + Fumarate → FAD + Succinate in the cytosol. Succinate dehydrogenase (EC 1.3.5.1), encoded by WP_009722512.1 and WP_009722513.1 and WP_038482409.1 and WP_038482412.1.

Genes: WP_038478360.1, WP_038483806.1, WP_038482415.1, WP_038482418.1, WP_038486567.1, WP_038482406.1, WP_038483753.1, WP_038484359.1, WP_038482532.1, WP_038486035.1, WP_009722512.1, WP_009722513.1, WP_038482409.1, WP_038482412.1, WP_009722518.1, WP_038482421.1

Subsystem: Citric Acid Cycle